Model Exported from COBRA Toolbox (emilpaulitz/PCM): MetaCyc:1,4-dihydroxy-2-naphthoate biosynthesis II (plants)
Organism: Arabidopsis thaliana
6 reactions and 5 genes.

1. 4-(2-carboxyphenyl)-4-oxobutanoyl-CoA dehydratase (cyclizing), EC 4.1.3.36
   2-Succinylbenzoyl-CoA → H2O, water + 1,4-Dihydroxy-2-naphthoyl-CoA  (chloroplast)
   Genes: GRMZM2G060156_T01.CDS or GRMZM2G060156_T02.CDS
   Rhea 26562, 26563; KEGG R07263; MetaNetX MNXR110946
   Note: Evidence and GPR from Uniprot or BRENDA

2. 1,4-dihydroxy-2-naphthoyl-CoA hydrolase, EC 3.1.2.28
   H2O, water + 1,4-Dihydroxy-2-naphthoyl-CoA ⇌ Coenzyme A + 4 H+, proton + 1,4-Dihydroxy-2-naphthoate  (chloroplast)
   Genes: unknown gene
   Rhea 26309, 26310; KEGG R07262; MetaNetX MNXR159798

3. chorismate hydroxymutase, EC 5.4.4.2
   2 H+, proton + Chorismate ⇌ Isochorismate  (chloroplast)
   Genes: ICS2 or EDS16
   Rhea 18985, 18986; KEGG R01717; MetaNetX MNXR100784

4. 2-succinyl-5-enolpyruvyl-6-hydroxy-3-cyclohexene-1-carboxylate synthase, EC 2.2.1.9
   alpha-Ketoglutarate, 2-Oxoglutarate + 2 H+, proton + Isochorismate → CO2, carbon dioxide + 2-Succinyl-5-enolpyruvyl-6-hydroxy-3-cyclohexene-1-carboxylate  (chloroplast)
   Genes: At1g68890/At1g68900
   Rhea 25593, 25594; KEGG R08165; MetaNetX MNXR146404
   Note: Imported from aragem model, gpr from Uniprot

5. 2-succinyl-6-hydroxy-2,4-cyclohexadiene-1-carboxylate synthase, EC 4.2.99.20
   2-Succinyl-5-enolpyruvyl-6-hydroxy-3-cyclohexene-1-carboxylate → Pyruvate + H+, proton + (1R,6R)-6-Hydroxy-2-succinylcyclohexa-2,4-diene-1-carboxylate  (chloroplast)
   Genes: At1g68890/At1g68900
   Rhea 25597, 25598; KEGG R08166; MetaNetX MNXR150168
   Note: Imported from aragem model, gpr from Uniprot

6. (1R,6R)-6-hydroxy-2-succinylcyclohexa-2,4-diene-1-carboxylate hydrolyase (2-succinylbenzoate-forming), EC 4.2.1.113
   (1R,6R)-6-Hydroxy-2-succinylcyclohexa-2,4-diene-1-carboxylate → H2O, water + 2-Succinylbenzoate  (chloroplast)
   Genes: At1g68890/At1g68900
   Rhea 10196, 10197; KEGG R04031; MetaNetX MNXR148517
   Note: Imported from aragem model, gpr from Uniprot